Aminobenzoate degradation in an organism or community that the file does not name
Subsystem of Unconfirmed_Organism:_Genus_species_SEED_model (diCenzo-GC/M14_genome_analyses), a genome-scale metabolic model of an organism or community that the file does not name. It holds 3 reactions and 8 genes.
The model file names no subsystems; reactions are grouped by the subsystem or pathway that their identifiers have in BiGG, VMH, KEGG or MetaCyc, so a group may be only a fragment of its pathway.

1. Acylamide aminohydrolase, EC 3.5.1.4
   H2O + Benzamide => NH3 + Benzoate  (cytosol_0)
   Genes: BLJAPNOD_01437 or BLJAPNOD_01625

2. 4-Nitrophenyl phosphate phosphohydrolase, EC 3.1.3.1, 3.1.3.2, 3.1.3.41
   H2O + 4-Nitrophenyl phosphate => Phosphate + PNP  (cytosol_0)
   Genes: BLJAPNOD_03338 or BLJAPNOD_00662 or BLJAPNOD_06935 or BLJAPNOD_06830 or BLJAPNOD_06939

3. 4 hydroxybenzoate carboxy lyase phenol forming, EC 4.1.1.61
   H+ + 4-Hydroxybenzoate <=> CO2 + Phenol  (cytosol_0)
   Genes: BLJAPNOD_03492

Genes: BLJAPNOD_01437, BLJAPNOD_01625, BLJAPNOD_03338, BLJAPNOD_00662, BLJAPNOD_06935, BLJAPNOD_06830, BLJAPNOD_06939, BLJAPNOD_03492